Transport, Outer Membrane Porin in Staphylococcus simulans FDAARGOS 124
Subsystem of EMBL GEMs Staphylococcus simulans FDAARGOS 124, a genome-scale metabolic model of Staphylococcus simulans FDAARGOS 124. It holds 28 reactions.
The model file names no subsystems; reactions are grouped by the subsystem or pathway that their identifiers have in BiGG, VMH, KEGG or MetaCyc, so a group may be only a fragment of its pathway.

reaction | equation | compartment | EC | gene rule | PMID
3PEPTtex: LalaDgluMdap (tripeptide) transport via diffusion (extracellular to periplasm) | L-alanine-D-glutamate-meso-2,6-diaminoheptanedioate [extracellular space] <-> L-alanine-D-glutamate-meso-2,6-diaminoheptanedioate [periplasm] | several | - | - | -
4PEPTtex: LalaDgluMdapDala (pentapeptide) transport via diffusion (extracellular to periplasm) | L-alanine-D-glutamate-meso-2,6-diaminoheptanedioate-D-alanine [extracellular space] <-> L-alanine-D-glutamate-meso-2,6-diaminoheptanedioate-D-alanine [periplasm] | several | - | - | -
ACMUMtex: N-acetylmuramate transport via diffusion (extracellular to periplasm) | N-Acetylmuramate [extracellular space] -> N-Acetylmuramate [periplasm] | several | - | - | -
ALAtex: L-alanine transport via diffusion (extracellular to periplasm) | L-Alanine [extracellular space] <-> L-Alanine [periplasm] | several | - | - | -
ALLTNtex: Allantoin transport via diffusion (extracellular to periplasm) | Allantoin [extracellular space] <-> Allantoin [periplasm] | several | - | - | -
ANHGMtex: GlcNAc-anhMurNAc transport via diffusion (extracellular to periplasm) | N-Acetyl-D-glucosamine(anhydrous)N-Acetylmuramic acid [extracellular space] <-> N-Acetyl-D-glucosamine(anhydrous)N-Acetylmuramic acid [periplasm] | several | - | - | -
ASPtex: L-aspartate transport via diffusion (extracellular to periplasm) | L-Aspartate [extracellular space] <-> L-Aspartate [periplasm] | several | - | - | -
BALAtex: Beta-alanine transport via diffusion (extracellular to periplasm) | Beta-Alanine [extracellular space] <-> Beta-Alanine [periplasm] | several | - | - | -
CD2tex: Cadmium (Cd+2) transport via diffusion (extracellular to periplasm) | Cadmium [extracellular space] <-> Cadmium [periplasm] | several | - | - | -
CITtex: Citrate transport via diffusion (extracellular to periplasm) | Citrate [extracellular space] <-> Citrate [periplasm] | several | - | - | -
CRNtex: L-carnitine transport via diffusion (extracellular to periplasm) | L-Carnitine [extracellular space] <-> L-Carnitine [periplasm] | several | - | - | -
DAPtex: 1,5-Diaminopentane transport via diffusion (extracellular to periplasm) | 1,5-Diaminopentane [extracellular space] <-> 1,5-Diaminopentane [periplasm] | several | - | - | -
DARBtex: D-arabinose transport via diffusion (extracellular to periplasm) | D Arabinose [extracellular space] <-> D Arabinose [periplasm] | several | - | - | -
DSERtex: D-serine transport via diffusion (extracellular to periplasm) | D-Serine [extracellular space] <-> D-Serine [periplasm] | several | - | - | -
FE2tex: Iron (II) transport via diffusion (extracellular to periplasm) | Fe2+ [extracellular space] <-> Fe2+ [periplasm] | several | - | - | -
FE3tex: Iron (III) transport via diffusion (extracellular to periplasm) | Fe3+ [extracellular space] <-> Fe3+ [periplasm] | several | - | - | -
G3PGtex: Glycerophoglycerol transport via diffusion (extracellular to periplasm) | Glycerophosphoglycerol [extracellular space] <-> Glycerophosphoglycerol [periplasm] | several | - | - | -
GLYtex: Glycine transport via diffusion (extracellular to periplasm) | Glycine [extracellular space] <-> Glycine [periplasm] | several | - | - | -
H2Otex: H2O transport via diffusion (extracellular to periplasm) | H2O [extracellular space] <-> H2O [periplasm] | several | - | none (spontaneous) | -
ICITtex: Citrate transport via diffusion extracellular to periplasm | Isocitrate [extracellular space] <-> Isocitrate [periplasm] | several | - | - | -
MELIBtex: Melibiose transport via diffusion (extracellular to periplasm) | Melibiose [extracellular space] <-> Melibiose [periplasm] | several | - | - | -
N2Otex: Nitrious oxide transport via diffusion (extracellular to periplasm) | Nitrous oxide [extracellular space] <-> Nitrous oxide [periplasm] | several | - | - | -
NH4tex: Ammonia transport via diffusion (extracellular to periplasm) | Ammonium [extracellular space] <-> Ammonium [periplasm] | several | - | none (spontaneous) | -
NI2tex: Nickel transport via diffusion (extracellular to periplasm) | Nickel [extracellular space] <-> Nickel [periplasm] | several | - | - | -
PNTOtex: Pantothenate transport via diffusion (extracellular to periplasm) | (R)-Pantothenate [extracellular space] <-> (R)-Pantothenate [periplasm] | several | - | - | -
PTRCtex: Putrescine transport via diffusion (extracellular to periplasm) | Putrescine [extracellular space] <-> Putrescine [periplasm] | several | - | - | -
SUCRtex: Sucrose transport transport via diffusion (extracellular to periplasm) | Sucrose [extracellular space] <-> Sucrose [periplasm] | several | - | - | -
SUCtpp: Sucrose transport via permease | Sucrose [periplasm] -> Sucrose [cytosol] | several | - | - | -